A KEGG organism pathway
Organism: Phalacrocorax aristotelis (European shag) (Eukaryotes > Animals > Birds > other Neoaves)
The steps and any description are KEGG's general ones. This genome's genes are matched to them by orthology.
Only part of this genome's gene assignments is listed here.

## Reaction sequence 1
(1) alpha-D-Glucose => alpha-D-Glucose 6-phosphate. ATP + alpha-D-Glucose <=> ADP + alpha-D-Glucose 6-phosphate (R01786, EC 2.7.1.1, 2.7.1.2). Catalysed by hexokinase: 142064593; glucokinase: GCK (142068164). Alternatively: alpha-D-Glucose + ADP <=> alpha-D-Glucose 6-phosphate + AMP (R09085, EC 2.7.1.147). Catalysed by ADP-dependent glucokinase: ADPGK (142060133).
(2) alpha-D-Glucose 6-phosphate <=> D-Fructose 6-phosphate (R13199, EC 5.3.1.9). Catalysed by glucose-6-phosphate isomerase: GPI (142060974).
(3) D-Fructose 6-phosphate => D-Fructose 1,6-bisphosphate. ATP + D-Fructose 6-phosphate <=> ADP + D-Fructose 1,6-bisphosphate (R00756, EC 2.7.1.11). Catalysed by 6-phosphofructokinase 1: PFKM (142048687), PFKP (142052410), PFKL (142060026).
(4) D-Fructose 1,6-bisphosphate <=> Glycerone phosphate + D-Glyceraldehyde 3-phosphate (R01068, EC 4.1.2.13). Catalysed by fructose-bisphosphate aldolase, class I: ALDOC (142066075).
(5) Glycerone phosphate <=> D-Glyceraldehyde 3-phosphate. D-Glyceraldehyde 3-phosphate <=> Glycerone phosphate (R01015, EC 5.3.1.1). Catalysed by triosephosphate isomerase (TIM): TPI1 (142064510).
(6) D-Glyceraldehyde 3-phosphate <=> 3-Phospho-D-glyceroyl phosphate. D-Glyceraldehyde 3-phosphate + Orthophosphate + NAD+ <=> 3-Phospho-D-glyceroyl phosphate + NADH + H+ (R01061, EC 1.2.1.12). Catalysed by glyceraldehyde 3-phosphate dehydrogenase (phosphorylating): GAPDH (142063945).
(7) 3-Phospho-D-glyceroyl phosphate <=> 3-Phospho-D-glycerate. ATP + 3-Phospho-D-glycerate <=> ADP + 3-Phospho-D-glyceroyl phosphate (R01512, EC 2.7.2.3). Catalysed by phosphoglycerate kinase: PGK1 (142062986).
(8) 3-Phospho-D-glycerate <=> 2-Phospho-D-glycerate. 2-Phospho-D-glycerate <=> 3-Phospho-D-glycerate (R01518, EC 5.4.2.11). Catalysed by 2,3-bisphosphoglycerate-dependent phosphoglycerate mutase: PGAM1 (142063785).
(9) 2-Phospho-D-glycerate <=> Phosphoenolpyruvate. 2-Phospho-D-glycerate <=> Phosphoenolpyruvate + H2O (R00658, EC 4.2.1.11). Catalysed by enolase 4: ENO4 (142063887).
(10) Phosphoenolpyruvate => Pyruvate. ATP + Pyruvate <=> ADP + Phosphoenolpyruvate (R00200, EC 2.7.1.40). Catalysed by pyruvate kinase: PKM (142060124).

## Reaction sequence 2
(1) Oxaloacetate + Acetyl-CoA <=> Citrate. Citrate + CoA <=> Acetyl-CoA + H2O + Oxaloacetate (R00351, EC 2.3.3.1). Catalysed by citrate synthase: CS (142048542).
(2) Citrate => Isocitrate. Citrate <=> cis-Aconitate + H2O (R01325, EC 4.2.1.3). Catalysed by aconitate hydratase: ACO2 (142049968), ACO1 (142050580). Then: Isocitrate <=> cis-Aconitate + H2O (R01900, EC 4.2.1.3). Catalysed by aconitate hydratase: ACO2, ACO1. Alternatively: Citrate <=> Isocitrate (R01324, EC 4.2.1.3). Catalysed by aconitate hydratase: ACO2, ACO1.
(3) Isocitrate => 2-Oxoglutarate. Isocitrate + NADP+ <=> Oxalosuccinate + NADPH + H+ (R01899, EC 1.1.1.42). Catalysed by isocitrate dehydrogenase: IDH1 (142057514), IDH2 (142060548). Then: Oxalosuccinate <=> 2-Oxoglutarate + CO2 (R00268, EC 1.1.1.42). Catalysed by isocitrate dehydrogenase: IDH1, IDH2. Alternatively: Isocitrate + NADP+ <=> 2-Oxoglutarate + CO2 + NADPH + H+ (R00267, EC 1.1.1.42). Catalysed by isocitrate dehydrogenase: IDH1, IDH2. Alternatively: Isocitrate + NAD+ <=> 2-Oxoglutarate + CO2 + NADH + H+ (R00709, EC 1.1.1.41). Catalysed by isocitrate dehydrogenase (NAD+): IDH3G (142049204), IDH3B (142056829), IDH3A (142060209).

## Reaction sequence 3
(1) beta-D-Glucose 6-phosphate => D-Glucono-1,5-lactone 6-phosphate. beta-D-Glucose 6-phosphate + NADP+ <=> D-Glucono-1,5-lactone 6-phosphate + NADPH + H+ (R02736, EC 1.1.1.363, 1.1.1.49). Catalysed by hexose-6-phosphate dehydrogenase: H6PD (142066639).
(2) D-Glucono-1,5-lactone 6-phosphate => 6-Phospho-D-gluconate. D-Glucono-1,5-lactone 6-phosphate + H2O <=> 6-Phospho-D-gluconate (R02035, EC 3.1.1.31). Catalysed by 6-phosphogluconolactonase: PGLS (142048898); hexose-6-phosphate dehydrogenase: H6PD.
(3) 6-Phospho-D-gluconate => D-Ribulose 5-phosphate. 6-Phospho-D-gluconate + NADP+ <=> D-Ribulose 5-phosphate + CO2 + NADPH + H+ (R01528, EC 1.1.1.44). Catalysed by 6-phosphogluconate dehydrogenase: PGD (142066658). Alternatively: 6-Phospho-D-gluconate + NAD+ <=> D-Ribulose 5-phosphate + CO2 + NADH + H+ (R10221, EC 1.1.1.343). Catalysed by 6-phosphogluconate dehydrogenase: PGD.

## Reaction sequence 4 (genes listed for only part of it)
(1) D-Fructose 6-phosphate + D-Glyceraldehyde 3-phosphate <=> D-Erythrose 4-phosphate + D-Xylulose 5-phosphate (R01067, EC 2.2.1.1). Catalysed by transketolase: TKT (142058641).
(2) D-Erythrose 4-phosphate + D-Fructose 6-phosphate <=> Sedoheptulose 7-phosphate + D-Glyceraldehyde 3-phosphate. Sedoheptulose 7-phosphate + D-Glyceraldehyde 3-phosphate <=> D-Erythrose 4-phosphate + D-Fructose 6-phosphate (R08575, EC 2.2.1.2). Catalysed by transaldolase: TALDO1 (142058065).
(3) Sedoheptulose 7-phosphate + D-Glyceraldehyde 3-phosphate <=> D-Ribose 5-phosphate + D-Xylulose 5-phosphate (R01641, EC 2.2.1.1). Catalysed by transketolase: TKT.
(4) D-Xylulose 5-phosphate <=> D-Ribulose 5-phosphate. Reaction R01529.
(5) D-Ribulose 5-phosphate <=> D-Ribose 5-phosphate. D-Ribose 5-phosphate <=> D-Ribulose 5-phosphate (R01056, EC 5.3.1.6). Catalysed by ribose 5-phosphate isomerase A: RPIA (142056769).

## Reaction sequence 5 (genes listed for only part of it)
(1) CO2 + D-Ribulose 1,5-bisphosphate => 3-Phospho-D-glycerate. Reaction R00024.
(2) 3-Phospho-D-glycerate <=> 3-Phospho-D-glyceroyl phosphate. Reaction R01512 (PGK1), as in step 7 of reaction sequence 1.
(3) 3-Phospho-D-glyceroyl phosphate <=> D-Glyceraldehyde 3-phosphate. Reaction R01061 (GAPDH), as in step 6 of reaction sequence 1.
(4) D-Glyceraldehyde 3-phosphate <=> Glycerone phosphate. Reaction R01015 (TPI1), as in step 5 of reaction sequence 1.
(5) D-Glyceraldehyde 3-phosphate + Glycerone phosphate <=> D-Fructose 1,6-bisphosphate. Reaction R01068 (ALDOC), as in step 4 of reaction sequence 1.
(6) D-Fructose 1,6-bisphosphate => D-Fructose 6-phosphate. D-Fructose 1,6-bisphosphate + H2O <=> D-Fructose 6-phosphate + Orthophosphate (R00762, EC 3.1.3.11). Catalysed by fructose-1,6-bisphosphatase I: 142050624, 142050625.
(7) D-Fructose 6-phosphate + D-Glyceraldehyde 3-phosphate <=> D-Erythrose 4-phosphate + D-Xylulose 5-phosphate. Reaction R01067 (TKT), as in step 1 of reaction sequence 4.
(8) D-Erythrose 4-phosphate + Glycerone phosphate => Sedoheptulose 1,7-bisphosphate. Sedoheptulose 1,7-bisphosphate <=> Glycerone phosphate + D-Erythrose 4-phosphate (R01829, EC 4.1.2.13). Catalysed by fructose-bisphosphate aldolase, class I: ALDOC.
(9) From the product of step 7: D-Erythrose 4-phosphate + D-Fructose 6-phosphate <=> Sedoheptulose 7-phosphate + D-Glyceraldehyde 3-phosphate. Reaction R08575 (TALDO1), as in step 2 of reaction sequence 4.
(10) From the product of step 8: Sedoheptulose 1,7-bisphosphate => Sedoheptulose 7-phosphate. Reaction R01845.
(11) Sedoheptulose 7-phosphate + D-Glyceraldehyde 3-phosphate <=> D-Ribose 5-phosphate + D-Xylulose 5-phosphate. Reaction R01641 (TKT), as in step 3 of reaction sequence 4.
(12) D-Ribose 5-phosphate <=> D-Ribulose 5-phosphate. Reaction R01056 (RPIA), as in step 5 of reaction sequence 4.
(13) From the product of step 11: D-Xylulose 5-phosphate <=> D-Ribulose 5-phosphate. Reaction R01529.
(14) D-Ribulose 5-phosphate => D-Ribulose 1,5-bisphosphate. Reaction R01523.

## Reaction sequence 6
(1) Acetyl-CoA + Oxaloacetate <=> Citrate. Reaction R00351 (CS), as in step 1 of reaction sequence 2.
(2) Citrate => Isocitrate. Reaction R01325 (ACO2, ACO1), as in step 2 of reaction sequence 2. Then: Reaction R01900 (ACO2, ACO1), as in step 2 of reaction sequence 2. Alternatively: Reaction R01324 (ACO2, ACO1), as in step 2 of reaction sequence 2.
(3) Isocitrate => 2-Oxoglutarate. Reaction R01899 (IDH1, IDH2), as in step 3 of reaction sequence 2. Then: Reaction R00268 (IDH1, IDH2), as in step 3 of reaction sequence 2. Alternatively: Reaction R00267 (IDH1, IDH2), as in step 3 of reaction sequence 2. Alternatively: Reaction R00709 (IDH3G, IDH3B, IDH3A), as in step 3 of reaction sequence 2.
(4) 2-Oxoglutarate + Enzyme N6-(lipoyl)lysine => [Dihydrolipoyllysine-residue succinyltransferase] S-succinyldihydrolipoyllysine. 2-Oxoglutarate + Thiamin diphosphate <=> 3-Carboxy-1-hydroxypropyl-ThPP + CO2 (R00621, EC 1.2.4.2). Catalysed by 2-oxoglutarate dehydrogenase E1 component: OGDH (142048072), OGDHL (142064519). Then: 3-Carboxy-1-hydroxypropyl-ThPP + Enzyme N6-(lipoyl)lysine <=> [Dihydrolipoyllysine-residue succinyltransferase] S-succinyldihydrolipoyllysine + Thiamin diphosphate (R03316, EC 1.2.4.2). Catalysed by 2-oxoglutarate dehydrogenase E1 component: OGDH, OGDHL. Alternatively: 2-Oxoglutarate + Enzyme N6-(lipoyl)lysine <=> [Dihydrolipoyllysine-residue succinyltransferase] S-succinyldihydrolipoyllysine + CO2 (R01700, EC 1.2.4.2). Catalysed by 2-oxoglutarate dehydrogenase E1 component: OGDH, OGDHL.
(5) [Dihydrolipoyllysine-residue succinyltransferase] S-succinyldihydrolipoyllysine => Succinyl-CoA + Enzyme N6-(dihydrolipoyl)lysine. Succinyl-CoA + Enzyme N6-(dihydrolipoyl)lysine <=> CoA + [Dihydrolipoyllysine-residue succinyltransferase] S-succinyldihydrolipoyllysine (R02570, EC 2.3.1.61). Catalysed by 2-oxoglutarate dehydrogenase E2 component (dihydrolipoamide succinyltransferase): DLST (142061887).
(6) Enzyme N6-(dihydrolipoyl)lysine => Enzyme N6-(lipoyl)lysine. Enzyme N6-(dihydrolipoyl)lysine + NAD+ <=> Enzyme N6-(lipoyl)lysine + NADH + H+ (R07618, EC 1.8.1.4). Catalysed by dihydrolipoyl dehydrogenase: DLD (142051809).
(7) Succinyl-CoA <=> Succinate. GTP + Succinate + CoA <=> GDP + Orthophosphate + Succinyl-CoA (R00432, EC 6.2.1.4). Catalysed by succinyl-CoA synthetase alpha subunit: SUCLG1 (142056770); succinyl-CoA synthetase beta subunit: SUCLA2 (142054420), SUCLG2 (142058486). Alternatively: ITP + Succinate + CoA <=> IDP + Orthophosphate + Succinyl-CoA (R00727, EC 6.2.1.4). Catalysed by succinyl-CoA synthetase alpha subunit: SUCLG1; succinyl-CoA synthetase beta subunit: SUCLA2, SUCLG2.
(8) Succinate <=> Fumarate. Quinone + Succinate <=> Hydroquinone + Fumarate (R02164, EC 1.3.5.1). Catalysed by succinate dehydrogenase (ubiquinone) iron-sulfur subunit: SDHB (142066374); succinate dehydrogenase (ubiquinone) cytochrome b560 subunit: SDHC (142048162).
(9) Fumarate <=> (S)-Malate. (S)-Malate <=> Fumarate + H2O (R01082, EC 4.2.1.2). Catalysed by fumarate hydratase, class II: FH (142053176).
(10) (S)-Malate <=> Oxaloacetate. (S)-Malate + NAD+ <=> Oxaloacetate + NADH + H+ (R00342, EC 1.1.1.37). Catalysed by malate dehydrogenase: MDH1 (142055020); malate dehydrogenase: MDH2 (142066019).

## Reaction sequence 7 (genes listed for only part of it)
(1) D-Ribulose 1,5-bisphosphate => 2-Phosphoglycolate + 3-Phospho-D-glycerate. Reaction R03140.
(2) 2-Phosphoglycolate => Glycolate. 2-Phosphoglycolate + H2O <=> Glycolate + Orthophosphate (R01334, EC 3.1.3.18). Catalysed by phosphoglycolate phosphatase: PGP (142062358).
(3) Glycolate + Oxygen <=> Glyoxylate + Hydrogen peroxide (R00475, EC 1.1.3.15). Catalysed by (S)-2-hydroxy-acid oxidase: HAO1 (142054950), HAO2 (142063931).
(4) Hydrogen peroxide => Oxygen. 2 Hydrogen peroxide <=> Oxygen + 2 H2O (R00009, EC 1.11.1.6). Catalysed by catalase: CAT (142058006).
(5) From the product of step 3: Glyoxylate + L-Glutamate => 2-Oxoglutarate + Glycine. Glycine + 2-Oxoglutarate <=> Glyoxylate + L-Glutamate (R00372, EC 2.6.1.44). Catalysed by alanine-glyoxylate transaminase / (R)-3-amino-2-methylpropionate-pyruvate transaminase: AGXT2 (142050501); alanine-glyoxylate transaminase / serine-glyoxylate transaminase / serine-pyruvate transaminase: AGXT (142060080).
Alternative to step 5: Glyoxylate => Glycine. L-Alanine + Glyoxylate <=> Pyruvate + Glycine (R00369, EC 2.6.1.44). Catalysed by alanine-glyoxylate transaminase / (R)-3-amino-2-methylpropionate-pyruvate transaminase: AGXT2; alanine-glyoxylate transaminase / serine-glyoxylate transaminase / serine-pyruvate transaminase: AGXT.
(6) Glycine => L-Serine. 5,10-Methylenetetrahydrofolate + Glycine + H2O <=> Tetrahydrofolate + L-Serine (R00945, EC 2.1.2.1). Catalysed by glycine hydroxymethyltransferase: SHMT2 (142048714), SHMT1 (142062412).
(7) L-Serine + Glyoxylate <=> Hydroxypyruvate + Glycine (R00588, EC 2.6.1.45). Catalysed by alanine-glyoxylate transaminase / serine-glyoxylate transaminase / serine-pyruvate transaminase: AGXT.
(8) Hydroxypyruvate => D-Glycerate. Reaction R01388 or R01392.
(9) D-Glycerate => 3-Phospho-D-glycerate. Reaction R01514.
(10) From the product of step 7: Glycine => Ammonia. Glycine + Tetrahydrofolate + NAD+ <=> 5,10-Methylenetetrahydrofolate + Ammonia + CO2 + NADH + H+ (R01221, EC 1.4.1.27). Catalysed by dihydrolipoyl dehydrogenase: DLD; glycine cleavage system T protein (aminomethyltransferase): AMT (142058756); glycine cleavage system H protein: GCSH (142060930).

## Reaction sequence 8 (genes listed for only part of it)
(1) Propanoyl-CoA => Propenoyl-CoA. Electron-transferring flavoprotein + Propanoyl-CoA <=> Reduced electron-transferring flavoprotein + Propenoyl-CoA (R04432, EC 1.3.8.1). Catalysed by butyryl-CoA dehydrogenase: ACADS (142064926). Alternatively: Propanoyl-CoA + Oxygen <=> Propenoyl-CoA + Hydrogen peroxide (R12356, EC 1.3.3.6). Catalysed by acyl-CoA oxidase: ACOX3 (142056690), ACOX1 (142065426).
(2) Propenoyl-CoA => 3-Hydroxypropionyl-CoA. 3-Hydroxypropionyl-CoA <=> Propenoyl-CoA + H2O (R03045, EC 4.2.1.17). Catalysed by enoyl-CoA hydratase: ECHS1 (142064572).
(3) 3-Hydroxypropionyl-CoA => 3-Hydroxypropanoate. 3-Hydroxypropanoate + CoA <=> 3-Hydroxypropionyl-CoA + H2O (R03158, EC 3.1.2.4). Catalysed by 3-hydroxyisobutyryl-CoA hydrolase: HIBCH (142057606).
(4) 3-Hydroxypropanoate => 3-Oxopropanoate. Reaction R01608.
(5) 3-Oxopropanoate => Acetyl-CoA. 3-Oxopropanoate + CoA + NAD+ <=> Acetyl-CoA + CO2 + NADH + H+ (R00705, EC 1.2.1.18, 1.2.1.27). Catalysed by malonate-semialdehyde dehydrogenase (acetylating) / methylmalonate-semialdehyde dehydrogenase: ALDH6A1 (142061869). Alternatively: 3-Oxopropanoate + CoA + NADP+ <=> Acetyl-CoA + CO2 + NADPH + H+ (R00706, EC 1.2.1.18). Catalysed by malonate-semialdehyde dehydrogenase (acetylating) / methylmalonate-semialdehyde dehydrogenase: ALDH6A1.

## Reaction sequence 9 (genes listed for only part of it)
(1) Glycine + Lipoylprotein => [Protein]-S8-aminomethyldihydrolipoyllysine + CO2. Reaction R03425.
(2) [Protein]-S8-aminomethyldihydrolipoyllysine + Tetrahydrofolate <=> Dihydrolipoylprotein + 5,10-Methylenetetrahydrofolate + Ammonia (R04125, EC 2.1.2.10). Catalysed by glycine cleavage system T protein (aminomethyltransferase): AMT.
(3) Dihydrolipoylprotein => Lipoylprotein. Dihydrolipoylprotein + NAD+ <=> Lipoylprotein + NADH + H+ (R03815, EC 1.8.1.4). Catalysed by dihydrolipoyl dehydrogenase: DLD.
(4) From the substrate of step 2: Glycine + Tetrahydrofolate => Ammonia + 5,10-Methylenetetrahydrofolate. Reaction R01221 (DLD, AMT, GCSH), as in step 10 of reaction sequence 7.

## Reaction sequence 10 (genes listed for only part of it)
(1) 3-Phospho-D-glycerate => 3-Phosphonooxypyruvate. Reaction R01513.
(2) 3-Phosphonooxypyruvate => O-Phospho-L-serine. O-Phospho-L-serine + 2-Oxoglutarate <=> 3-Phosphonooxypyruvate + L-Glutamate (R04173, EC 2.6.1.52). Catalysed by phosphoserine aminotransferase: PSAT1 (142050562).
(3) O-Phospho-L-serine => L-Serine. O-Phospho-L-serine + H2O <=> L-Serine + Orthophosphate (R00582, EC 3.1.3.3). Catalysed by phosphoserine phosphatase: PSPH (142066082).

## Reaction sequence 11 (genes listed for only part of it)
(1) Propanoyl-CoA => (S)-Methylmalonyl-CoA. ATP + Propanoyl-CoA + HCO3- <=> ADP + Orthophosphate + (S)-Methylmalonyl-CoA (R01859, EC 6.4.1.3). Catalysed by propionyl-CoA carboxylase alpha subunit: PCCA (142056001); propionyl-CoA carboxylase beta subunit: PCCB (142059996).
(2) (S)-Methylmalonyl-CoA => (R)-Methylmalonyl-CoA. Reaction R02765.
(3) (R)-Methylmalonyl-CoA <=> Succinyl-CoA (R00833, EC 5.4.99.2). Catalysed by methylmalonyl-CoA mutase: MMUT (142054270).

## Further reactions
Crotonoyl-CoA <=> (S)-3-Hydroxybutanoyl-CoA. (S)-3-Hydroxybutanoyl-CoA <=> Crotonoyl-CoA + H2O (R03026, EC 4.2.1.17). Catalysed by enoyl-CoA hydratase: ECHS1.
Acetoacetyl-CoA <=> Acetyl-CoA. 2 Acetyl-CoA <=> CoA + Acetoacetyl-CoA (R00238, EC 2.3.1.9). Catalysed by acetyl-CoA C-acetyltransferase: ACAT1 (142052461), ACAT2 (142054869).
Pyruvate => Oxaloacetate. ATP + Pyruvate + HCO3- <=> ADP + Orthophosphate + Oxaloacetate (R00344, EC 6.4.1.1). Catalysed by pyruvate carboxylase: 142049165.
D-Glycerate => 2-Phospho-D-glycerate. D-Glycerate + ATP <=> 2-Phospho-D-glycerate + ADP (R08572, EC 2.7.1.165). Catalysed by glycerate 2-kinase: GLYCTK (142058684).
Oxaloacetate <=> L-Aspartate. L-Aspartate + 2-Oxoglutarate <=> Oxaloacetate + L-Glutamate (R00355, EC 2.6.1.1). Catalysed by aspartate aminotransferase, mitochondrial: GOT2 (142061153).
Pyruvate <=> L-Alanine. L-Alanine + 2-Oxoglutarate <=> Pyruvate + L-Glutamate (R00258, EC 2.6.1.2). Catalysed by alanine transaminase: 142053827, GPT2 (142061025).
Acetate => Acetyl-CoA. ATP + Acetate + CoA <=> AMP + Diphosphate + Acetyl-CoA (R00235, EC 6.2.1.1). Catalysed by acetyl-CoA synthetase: ACSS1 (142055102), ACSS2 (142063990).
Glycerone => Glycerone phosphate. ATP + Glycerone <=> ADP + Glycerone phosphate (R01011, EC 2.7.1.29). Catalysed by triose/dihydroxyacetone kinase / FAD-AMP lyase (cyclizing): TKFC (142058045).
D-Ribose 5-phosphate <=> 5-Phospho-alpha-D-ribose 1-diphosphate. ATP + D-Ribose 5-phosphate <=> AMP + 5-Phospho-alpha-D-ribose 1-diphosphate (R01049, EC 2.7.6.1). Catalysed by ribose-phosphate pyrophosphokinase: PRPS2 (142058383), 142063343.
2-Oxoglutarate <=> L-Glutamate. L-Glutamate + NADP+ + H2O <=> 2-Oxoglutarate + Ammonia + NADPH + H+ (R00248, EC 1.4.1.3). Catalysed by glutamate dehydrogenase (NAD(P)+): GLUD1 (142064403).
Pyruvate => Acetyl-CoA. Pyruvate + CoA + NAD+ <=> Acetyl-CoA + CO2 + NADH + H+ (R00209, EC 1.2.1.104). Catalysed by pyruvate dehydrogenase E1 component subunit alpha: PDHA1 (142058779); pyruvate dehydrogenase E1 component subunit beta: PDHB (142058513); dihydrolipoyl dehydrogenase: DLD; pyruvate dehydrogenase E2 component (dihydrolipoyllysine-residue acetyltransferase): DLAT (142067581).
Butanoyl-CoA => Crotonoyl-CoA. Butanoyl-CoA + FAD <=> FADH2 + Crotonoyl-CoA (R01175, EC 1.3.3.6, 1.3.8.1). Catalysed by acyl-CoA oxidase: ACOX3, ACOX1; butyryl-CoA dehydrogenase: ACADS.
2-Oxoglutarate => Succinyl-CoA. 2-Oxoglutarate + CoA + NAD+ <=> Succinyl-CoA + CO2 + NADH + H+ (R08549, EC 1.2.1.105). Catalysed by 2-oxoglutarate dehydrogenase E1 component: OGDH, OGDHL; dihydrolipoyl dehydrogenase: DLD; 2-oxoglutarate dehydrogenase E2 component (dihydrolipoamide succinyltransferase): DLST.
alpha-D-Glucose 6-phosphate <=> beta-D-Fructose 6-phosphate (R02740, EC 5.3.1.9). Catalysed by glucose-6-phosphate isomerase: GPI.
L-Serine => Ammonia + Pyruvate. L-Serine <=> Pyruvate + Ammonia (R00220, EC 4.3.1.17, 4.3.1.19). Catalysed by threonine dehydratase: 142064384; L-serine/L-threonine ammonia-lyase: SDSL (142064812).
Ammonia => Carbamoyl phosphate. 2 ATP + Ammonia + CO2 + H2O <=> 2 ADP + Orthophosphate + Carbamoyl phosphate (R00149, EC 6.3.4.16). Catalysed by carbamoyl-phosphate synthase (ammonia): CPS1 (142057646).
D-Gluconic acid => 6-Phospho-D-gluconate. ATP + D-Gluconic acid <=> ADP + 6-Phospho-D-gluconate (R01737, EC 2.7.1.12). Catalysed by gluconokinase: IDNK (142050180).
Formaldehyde => Formate. S-Formylglutathione + H2O <=> Formate + Glutathione (R00527, EC 3.1.2.12). Catalysed by S-formylglutathione hydrolase: ESD (142054454).
Formaldehyde => Formate. S-(Hydroxymethyl)glutathione + NAD+ <=> S-Formylglutathione + NADH + H+ (R06983, EC 1.1.1.284). Catalysed by S-(hydroxymethyl)glutathione dehydrogenase / alcohol dehydrogenase: 142056282.
D-Glucono-1,5-lactone => D-Gluconic acid. D-Glucono-1,5-lactone + H2O <=> D-Gluconic acid (R01519, EC 3.1.1.17). Catalysed by gluconolactonase: 142052109, RGN (142057657).

This pathway is Carbon metabolism - Phalacrocorax aristotelis (European shag).
KEGG pathway parx01200
Class: Pathway map

## Modules complete in this genome
Citrate cycle, first carbon oxidation, oxaloacetate => 2-oxoglutarate (M00010)
Glycolysis, core module involving three-carbon compounds (M00002)
PRPP biosynthesis, ribose-5P => PRPP (M00005)
Pentose phosphate pathway, oxidative phase, glucose-6P => ribulose-5P (M00006)
Glycolysis (Embden-Meyerhof pathway), glucose => pyruvate (M00001)
Pentose phosphate pathway, non-oxidative phase, fructose-6P => ribose-5P (M00007)
Pyruvate oxidation, pyruvate => acetyl-CoA (M00307)
